A KEGG organism pathway
Organism: Arthrobacter sp. PAMC25284 (Prokaryotes > Bacteria > Actinomycetota > Arthrobacter)
Derived from the reference map by orthology, which does not show that the pathway is active here.
Only part of this genome's gene assignments is listed here.

Reaction sequence 1 (genes listed for only part of it)
Step 1: L-Glutamate => L-Glutamyl 5-phosphate. ATP + L-Glutamate <=> ADP + L-Glutamyl 5-phosphate (R00239, EC 2.7.2.11). Catalysed by glutamate 5-kinase: proB (KY499_00985).
Step 2: L-Glutamyl 5-phosphate => L-Glutamate 5-semialdehyde. Reaction R03313.
Step 3: L-Glutamate 5-semialdehyde <=> (S)-1-Pyrroline-5-carboxylate. L-Glutamate 5-semialdehyde <=> (S)-1-Pyrroline-5-carboxylate + H2O (R03314). Non-enzymatic.
Step 4: (S)-1-Pyrroline-5-carboxylate <=> L-Proline. L-Proline + NADP+ <=> (S)-1-Pyrroline-5-carboxylate + NADPH + H+ (R01251, EC 1.5.1.2). Catalysed by pyrroline-5-carboxylate reductase: proC (KY499_14370).

Further reactions
  (S)-1-Pyrroline-5-carboxylate <=> L-Proline. L-Proline + NAD+ <=> (S)-1-Pyrroline-5-carboxylate + NADH + H+ (R01248, EC 1.5.1.2). Catalysed by pyrroline-5-carboxylate reductase: proC.
  L-1-Pyrroline-3-hydroxy-5-carboxylate => Hydroxyproline. Hydroxyproline + NAD+ <=> L-1-Pyrroline-3-hydroxy-5-carboxylate + NADH + H+ (R03291, EC 1.5.1.2). Catalysed by pyrroline-5-carboxylate reductase: proC.
  L-1-Pyrroline-3-hydroxy-5-carboxylate => Hydroxyproline. Hydroxyproline + NADP+ <=> L-1-Pyrroline-3-hydroxy-5-carboxylate + NADPH + H+ (R03293, EC 1.5.1.2). Catalysed by pyrroline-5-carboxylate reductase: proC.

Other genes on the map
  speB (KY499_08285): guanidinobutyrase / D-arginase [K25365; EC 3.5.3.7, 3.5.3.10]

Name of this pathway: Arginine and proline metabolism - Arthrobacter sp. PAMC25284
KEGG pathway artc00330
Class: Metabolism > Amino acid metabolism
